KBase model GCF_000145035.1: Glycolysis / Gluconeogenesis
Organism: Butyrivibrio proteoclasticus B316
14 reactions and 18 genes.
The model file names no subsystems; reactions are grouped by the subsystem or pathway that their identifiers have in BiGG, VMH, KEGG or MetaCyc, so a group may be only a fragment of its pathway.

- ATP + Oxaloacetate -> ADP + CO2 + Phosphoenolpyruvate in the cytosol. ATP:oxaloacetate carboxy-lyase (transphosphorylating;phosphoenolpyruvate-forming) (EC 4.1.1.49), encoded by BPR_RS00510.
- ATP + Pyruvate <-> ADP + Phosphoenolpyruvate + H+ in the cytosol. ATP:pyruvate 2-O-phosphotransferase (EC 2.7.1.40), encoded by BPR_RS00470.
- NAD + Phosphate + Glyceraldehyde3-phosphate <-> NADH + H+ + 1,3-Bisphospho-D-glycerate in the cytosol. D-Glyceraldehyde-3-phosphate:NAD+ oxidoreductase(phosphorylating) (EC 1.2.1.12, 1.2.1.59), encoded by BPR_RS10390.
- ATP + 3-Phosphoglycerate <-> ADP + 1,3-Bisphospho-D-glycerate in the cytosol. ATP:3-phospho-D-glycerate 1-phosphotransferase (EC 2.7.2.3), encoded by BPR_RS10385.
- H2O + NAD + Acetaldehyde -> NADH + Acetate + 2 H+ in the cytosol. Acetaldehyde:NAD+ oxidoreductase (EC 1.2.1.3, 1.2.1.5), encoded by BPR_RS05155.
- Glyceraldehyde3-phosphate <-> Glycerone-phosphate in the cytosol. D-glyceraldehyde-3-phosphate aldose-ketose-isomerase (EC 5.3.1.1), encoded by BPR_RS10380.
- ADPglucose + glycogen(n-1) <-> ADP + Glycogen in the cytosol. glycogen synthase (ADPGlc) (EC 2.4.1.21), encoded by BPR_RS06405.
- 2-Phospho-D-glycerate <-> 3-Phosphoglycerate in the cytosol. 2-Phospho-D-glycerate 2,3-phosphomutase (EC 5.4.2.1, 5.4.2.11, 5.4.2.12), encoded by (BPR_RS07240 and BPR_RS19625) or BPR_RS06590.
- D-glucose-6-phosphate <-> beta-D-Glucose 6-phosphate in the cytosol. alpha-D-Glucose 6-phosphate ketol-isomerase (EC 5.1.3.15, 5.3.1.9), encoded by BPR_RS00175.
- beta-D-Glucose 6-phosphate <-> D-fructose-6-phosphate in the cytosol. beta-D-Glucose 6-phosphate ketol-isomerase (EC 5.3.1.9), encoded by BPR_RS00175.
- ATP + beta-D-Glucose <-> ADP + H+ + beta-D-Glucose 6-phosphate in the cytosol. ATP:beta-D-glucose 6-phosphotransferase (EC 2.7.1.1, 2.7.1.2), encoded by BPR_RS00555 and BPR_RS15150.
- Pyruvate + TPP + H+ -> CO2 + 2-Hydroxyethyl-ThPP in the cytosol. pyruvate:thiamin diphosphate acetaldehydetransferase (decarboxylating) (EC 1.2.4.1, 2.2.1.6, 4.1.1.1), encoded by BPR_RS06815 and BPR_RS05950 and BPR_RS08425 and BPR_RS05945.
- D-Glucose <-> beta-D-Glucose in the cytosol. D-glucose 1-epimerase (EC 5.1.3.3), encoded by BPR_RS01185.
- D-glucose-6-phosphate -> Glucose-1-phosphate in the cytosol. alpha-D-Glucose 1-phosphate 1,6-phosphomutase (EC 5.4.2.2, 5.4.2.5), no gene assigned.

Genes: BPR_RS00510, BPR_RS00470, BPR_RS10390, BPR_RS05155, BPR_RS00175, BPR_RS10380, BPR_RS06405, BPR_RS00555, BPR_RS15150, BPR_RS10385, BPR_RS07240, BPR_RS19625, BPR_RS06590, BPR_RS06815, BPR_RS05950, BPR_RS08425, BPR_RS05945, BPR_RS01185